Core_model_1_0_0_alpha (Subasree514/Flux_Simulations): L-glutamate degradation XI
Organism: an organism or community that the file does not name
4 reactions.

- 2-KETOGLUTARATE + 4-AMINO-BUTYRATE -> L-Glutamate + SUCC-S-ALD in the mitochondrion. GABATRANSAM-RXN:4-aminobutyrate aminotransferase (EC 2.6.1.19), no gene assigned.
- NAD + SUCC-S-ALD + H2O -> NADH + 2 H+ + Succinate in the mitochondrion. SUCCINATE-SEMIALDEHYDE-DEHYDROGENASE-RXN:Succinate-semialdehyde dehydrogenase (EC 1.2.1.24), no gene assigned.
- L-Glutamate + H+ -> 4-AMINO-BUTYRATE + CARBON-DIOXIDE in the cytoplasm. GLUTDECARBOX-RXN:Glutamate decarboxylase (EC 4.1.1.15), no gene assigned.
- 4-AMINO-BUTYRATE + Pyruvate -> L-ALPHA-ALANINE + SUCC-S-ALD in the mitochondrion. RXN-6902:NIL (EC 2.6.1.19), no gene assigned.